One subsystem of Pseudomonas_aeruginosa_T63266_SEED_model (liaochen1988/Source_code_for_Pseudomonas_Metabolomics_Paper), a genome-scale metabolic model of Pseudomonas aeruginosa: 10 reactions and 14 genes.
The model file names no subsystems; reactions are grouped by the subsystem or pathway that their identifiers have in BiGG, VMH, KEGG or MetaCyc, so a group may be only a fragment of its pathway.

1. (S)-3-Hydroxybutanoyl-CoA:NADP+ oxidoreductase, EC 1.1.1.157
   NADP + (S)-3-Hydroxybutyryl-CoA <-> NADPH + H+ + Acetoacetyl-CoA  (cytosol_0)
   Genes: fig|287.6635.peg.3642 or fig|287.6635.peg.3642

2. benzoate 1,2-dioxygenase, EC 1.14.12.10
   NADH + O2 + H+ + Benzoate -> NAD + cis-1,2-dihydroxybenzoate  (cytosol_0)
   Genes: fig|287.6635.peg.2656 or (fig|287.6635.peg.2655 or fig|287.6635.peg.2661)

3. 1R 6S 1 6 dihydroxycyclohexa 2 4 diene 1 carboxylate NAD oxidoreductase decarboxylating, EC 1.3.1.25
   NAD + cis-1,2-dihydroxybenzoate -> NADH + CO2 + Catechol  (cytosol_0)
   Genes: fig|287.6635.peg.2658

4. Catechol:oxygen 1,2-oxidoreductase(decyclizing), EC 1.13.11.1
   O2 + Catechol -> 2 H+ + cis,cis-Muconate  (cytosol_0)
   Genes: fig|287.6635.peg.2668 or fig|287.6635.peg.2668

5. Protocatechuate:oxygen 3,4-oxidoreductase (decyclizing), EC 1.13.11.3
   O2 + Protocatechuate -> 2 H+ + 3-Carboxy-cis,cis-muconate  (cytosol_0)
   Genes: fig|287.6635.peg.162 or fig|287.6635.peg.161

6. 2-Carboxy-2,5-dihydro-5-oxofuran-2-acetate lyase (decyclizing), EC 5.5.1.2
   4-Carboxymuconolactone <-> H+ + 3-Carboxy-cis,cis-muconate  (cytosol_0)
   Genes: fig|287.6635.peg.239

7. rxn03871, EC 3.1.2.-
   H2O + 2-Oxocyclohexane-1-carbonyl-CoA <-> 2 H+ + Pimeloyl-CoA  (cytosol_0)
   Genes: fig|287.6635.peg.1379

8. 4-Carboxymuconolactone carboxy-lyase, EC 4.1.1.44
   H+ + 4-Carboxymuconolactone -> CO2 + 3-oxoadipate-enol-lactone  (cytosol_0)
   Genes: fig|287.6635.peg.241 or fig|287.6635.peg.4996

9. 4-Carboxymethylbut-3-en-4-olide enol-lactonohydrolase, EC 3.1.1.24
   H2O + 3-oxoadipate-enol-lactone -> H+ + 3-Oxoadipate  (cytosol_0)
   Genes: fig|287.6635.peg.240 or fig|287.6635.peg.516

10. rxn03898, EC 1.14.12.10
   NADPH + O2 + H+ + Benzoate -> NADP + cis-1,2-dihydroxybenzoate  (cytosol_0)
   Genes: fig|287.6635.peg.2656 or (fig|287.6635.peg.2661 or fig|287.6635.peg.2655)

Subsystem: Benzoate degradation